A KEGG organism pathway
Organism: Anaeromyxobacter dehalogenans 2CP-C (Prokaryotes > Bacteria > Myxococcota > Anaeromyxobacter)
Derived from the reference map by orthology, which does not show that the pathway is active here.

Reaction sequence 1:
1. Pyruvate => (S)-2-Acetolactate. (S)-2-Acetolactate + CO2 <=> 2 Pyruvate (R00226, EC 2.2.1.6). Catalysed by acetolactate synthase I/II/III large subunit: Adeh_1978; acetolactate synthase I/III small subunit: Adeh_1977.
2. (S)-2-Acetolactate <=> 3-Hydroxy-3-methyl-2-oxobutanoic acid (R05071, EC 1.1.1.86). Catalysed by ketol-acid reductoisomerase: Adeh_1976.
3. 3-Hydroxy-3-methyl-2-oxobutanoic acid => (R)-2,3-Dihydroxy-3-methylbutanoate. (R)-2,3-Dihydroxy-3-methylbutanoate + NADP+ <=> 3-Hydroxy-3-methyl-2-oxobutanoic acid + NADPH + H+ (R04440, EC 1.1.1.86). Catalysed by ketol-acid reductoisomerase: Adeh_1976.
* Alternative to steps 2-3: (S)-2-Acetolactate => (R)-2,3-Dihydroxy-3-methylbutanoate. (R)-2,3-Dihydroxy-3-methylbutanoate + NADP+ <=> (S)-2-Acetolactate + NADPH + H+ (R04439, EC 1.1.1.86). Catalysed by ketol-acid reductoisomerase: Adeh_1976.
4. (R)-2,3-Dihydroxy-3-methylbutanoate => 3-Methyl-2-oxobutanoic acid. (R)-2,3-Dihydroxy-3-methylbutanoate <=> 3-Methyl-2-oxobutanoic acid + H2O (R04441, EC 4.2.1.9). Catalysed by dihydroxy-acid dehydratase: Adeh_4111.
5. 3-Methyl-2-oxobutanoic acid <=> L-Valine. L-Valine + 2-Oxoglutarate <=> 3-Methyl-2-oxobutanoic acid + L-Glutamate (R01214, EC 2.6.1.42). Catalysed by branched-chain amino acid aminotransferase: Adeh_1052, Adeh_2654, Adeh_3428.
6. New starting compound: 2-Oxobutanoate => (S)-2-Aceto-2-hydroxybutanoate. Pyruvate + 2-Oxobutanoate <=> (S)-2-Aceto-2-hydroxybutanoate + CO2 (R08648, EC 2.2.1.6). Catalysed by acetolactate synthase I/II/III large subunit: Adeh_1978; acetolactate synthase I/III small subunit: Adeh_1977.
7. (S)-2-Aceto-2-hydroxybutanoate <=> (R)-3-Hydroxy-3-methyl-2-oxopentanoate (R05069, EC 1.1.1.86). Catalysed by ketol-acid reductoisomerase: Adeh_1976.
8. (R)-3-Hydroxy-3-methyl-2-oxopentanoate => (R)-2,3-Dihydroxy-3-methylpentanoate. (R)-2,3-Dihydroxy-3-methylpentanoate + NADP+ <=> (R)-3-Hydroxy-3-methyl-2-oxopentanoate + NADPH + H+ (R05068, EC 1.1.1.86). Catalysed by ketol-acid reductoisomerase: Adeh_1976.
9. (R)-2,3-Dihydroxy-3-methylpentanoate => (S)-3-Methyl-2-oxopentanoic acid. (R)-2,3-Dihydroxy-3-methylpentanoate <=> (S)-3-Methyl-2-oxopentanoic acid + H2O (R05070, EC 4.2.1.9). Catalysed by dihydroxy-acid dehydratase: Adeh_4111.
10. (S)-3-Methyl-2-oxopentanoic acid <=> L-Isoleucine. L-Isoleucine + 2-Oxoglutarate <=> (S)-3-Methyl-2-oxopentanoic acid + L-Glutamate (R02199, EC 2.6.1.42). Catalysed by branched-chain amino acid aminotransferase: Adeh_1052, Adeh_2654, Adeh_3428.

Reaction sequence 2:
1. Oxaloacetate + Acetyl-CoA => Citrate. Citrate + CoA <=> Acetyl-CoA + H2O + Oxaloacetate (R00351, EC 2.3.3.1). Catalysed by citrate synthase: Adeh_3670.
2. Citrate => Isocitrate. Citrate <=> cis-Aconitate + H2O (R01325, EC 4.2.1.3). Catalysed by aconitate hydratase: Adeh_3665; aconitate hydratase 2 / 2-methylisocitrate dehydratase: Adeh_1179. Then: Isocitrate <=> cis-Aconitate + H2O (R01900, EC 4.2.1.3). Catalysed by aconitate hydratase: Adeh_3665; aconitate hydratase 2 / 2-methylisocitrate dehydratase: Adeh_1179. Alternatively: Citrate <=> Isocitrate (R01324, EC 4.2.1.3). Catalysed by aconitate hydratase: Adeh_3665; aconitate hydratase 2 / 2-methylisocitrate dehydratase: Adeh_1179.
3. Isocitrate => 2-Oxoglutarate. Isocitrate + NADP+ <=> Oxalosuccinate + NADPH + H+ (R01899, EC 1.1.1.42). Catalysed by isocitrate dehydrogenase: Adeh_1625, Adeh_2227. Then: Oxalosuccinate <=> 2-Oxoglutarate + CO2 (R00268, EC 1.1.1.42). Catalysed by isocitrate dehydrogenase: Adeh_1625, Adeh_2227. Alternatively: Isocitrate + NADP+ <=> 2-Oxoglutarate + CO2 + NADPH + H+ (R00267, EC 1.1.1.42). Catalysed by isocitrate dehydrogenase: Adeh_1625, Adeh_2227.

Reaction sequence 3:
1. L-Glutamate => N-Acetyl-L-glutamate. Acetyl-CoA + L-Glutamate <=> CoA + N-Acetyl-L-glutamate (R00259, EC 2.3.1.1). Catalysed by amino-acid N-acetyltransferase: Adeh_1022; glutamate N-acetyltransferase / amino-acid N-acetyltransferase: Adeh_0587, Adeh_1156.
2. N-Acetyl-L-glutamate => N-Acetyl-L-glutamate 5-phosphate. ATP + N-Acetyl-L-glutamate <=> ADP + N-Acetyl-L-glutamate 5-phosphate (R02649, EC 2.7.2.8). Catalysed by acetylglutamate kinase: Adeh_0172.
3. N-Acetyl-L-glutamate 5-phosphate => N-Acetyl-L-glutamate 5-semialdehyde. N-Acetyl-L-glutamate 5-semialdehyde + Orthophosphate + NADP+ <=> N-Acetyl-L-glutamate 5-phosphate + NADPH + H+ (R03443, EC 1.2.1.38). Catalysed by N-acetyl-gamma-glutamyl-phosphate reductase: Adeh_0588.
4. N-Acetyl-L-glutamate 5-semialdehyde => N-Acetylornithine. N-Acetylornithine + 2-Oxoglutarate <=> N-Acetyl-L-glutamate 5-semialdehyde + L-Glutamate (R02283, EC 2.6.1.11). Catalysed by acetylornithine/N-succinyldiaminopimelate aminotransferase: Adeh_2692.
5. N-Acetylornithine => L-Ornithine. N-Acetylornithine + H2O <=> Acetate + L-Ornithine (R00669, EC 3.5.1.16). Catalysed by acetylornithine deacetylase: Adeh_0568. Alternatively: N-Acetylornithine + L-Glutamate <=> L-Ornithine + N-Acetyl-L-glutamate (R02282, EC 2.3.1.35). Catalysed by glutamate N-acetyltransferase / amino-acid N-acetyltransferase: Adeh_0587, Adeh_1156.

Reaction sequence 4:
1. 3-Methyl-2-oxobutanoic acid + Acetyl-CoA => alpha-Isopropylmalate. alpha-Isopropylmalate + CoA <=> Acetyl-CoA + 3-Methyl-2-oxobutanoic acid + H2O (R01213, EC 2.3.3.13). Catalysed by 2-isopropylmalate synthase: Adeh_1981, Adeh_2071, Adeh_3037.
2. alpha-Isopropylmalate => (2R,3S)-3-Isopropylmalate. alpha-Isopropylmalate <=> 2-Isopropylmaleate + H2O (R03968, EC 4.2.1.33). Catalysed by 3-isopropylmalate/(R)-2-methylmalate dehydratase large subunit: Adeh_1980; 3-isopropylmalate/(R)-2-methylmalate dehydratase small subunit: Adeh_1979. Then: (2R,3S)-3-Isopropylmalate <=> 2-Isopropylmaleate + H2O (R04001, EC 4.2.1.33). Catalysed by 3-isopropylmalate/(R)-2-methylmalate dehydratase large subunit: Adeh_1980; 3-isopropylmalate/(R)-2-methylmalate dehydratase small subunit: Adeh_1979.
3. (2R,3S)-3-Isopropylmalate => 4-Methyl-2-oxopentanoate. (2R,3S)-3-Isopropylmalate + NAD+ <=> (2S)-2-Isopropyl-3-oxosuccinate + NADH + H+ (R04426, EC 1.1.1.85). Catalysed by 3-isopropylmalate dehydrogenase: Adeh_2070. Then: 4-Methyl-2-oxopentanoate + CO2 <=> (2S)-2-Isopropyl-3-oxosuccinate (R01652). Non-enzymatic.

Reaction sequence 5:
1. Pyruvate + Thiamin diphosphate => 2-(alpha-Hydroxyethyl)thiamine diphosphate. Pyruvate + Thiamin diphosphate <=> 2-(alpha-Hydroxyethyl)thiamine diphosphate + CO2 (R00014, EC 1.2.4.1, 2.2.1.6). Catalysed by pyruvate dehydrogenase E1 component subunit alpha: Adeh_1827, Adeh_2441; pyruvate dehydrogenase E1 component subunit beta: Adeh_1826; pyruvate dehydrogenase E1 component: Adeh_2130; acetolactate synthase I/II/III large subunit: Adeh_1978; acetolactate synthase I/III small subunit: Adeh_1977.
2. 2-(alpha-Hydroxyethyl)thiamine diphosphate + Enzyme N6-(lipoyl)lysine <=> [Dihydrolipoyllysine-residue acetyltransferase] S-acetyldihydrolipoyllysine + Thiamin diphosphate (R03270, EC 1.2.4.1). Catalysed by pyruvate dehydrogenase E1 component subunit alpha: Adeh_1827, Adeh_2441; pyruvate dehydrogenase E1 component subunit beta: Adeh_1826; pyruvate dehydrogenase E1 component: Adeh_2130.
3. [Dihydrolipoyllysine-residue acetyltransferase] S-acetyldihydrolipoyllysine => Acetyl-CoA + Enzyme N6-(dihydrolipoyl)lysine. Acetyl-CoA + Enzyme N6-(dihydrolipoyl)lysine <=> CoA + [Dihydrolipoyllysine-residue acetyltransferase] S-acetyldihydrolipoyllysine (R02569, EC 2.3.1.12). Catalysed by pyruvate dehydrogenase E2 component (dihydrolipoyllysine-residue acetyltransferase): Adeh_1825, Adeh_2131.
* Alternative to steps 1-3: Pyruvate => Acetyl-CoA. Pyruvate + CoA + NAD+ <=> Acetyl-CoA + CO2 + NADH + H+ (R00209, EC 1.2.1.104). Catalysed by pyruvate dehydrogenase E1 component subunit alpha: Adeh_1827, Adeh_2441; pyruvate dehydrogenase E1 component subunit beta: Adeh_1826; pyruvate dehydrogenase E1 component: Adeh_2130; dihydrolipoyl dehydrogenase: Adeh_1822; pyruvate dehydrogenase E2 component (dihydrolipoyllysine-residue acetyltransferase): Adeh_1825, Adeh_2131. Alternatively: 2 Reduced ferredoxin + Acetyl-CoA + CO2 + 2 H+ <=> 2 Oxidized ferredoxin + Pyruvate + CoA (R01196, EC 1.2.7.1, 1.2.7.11). Catalysed by 2-oxoglutarate/2-oxoacid ferredoxin oxidoreductase subunit alpha: Adeh_1959, Adeh_1962, Adeh_3013; 2-oxoglutarate/2-oxoacid ferredoxin oxidoreductase subunit beta: Adeh_1958, Adeh_1961, Adeh_3012; pyruvate-ferredoxin/flavodoxin oxidoreductase: Adeh_0218. Alternatively: Pyruvate + CoA + Oxidized flavodoxin <=> Acetyl-CoA + CO2 + Reduced flavodoxin (R10866, EC 1.2.8.1). Catalysed by pyruvate-ferredoxin/flavodoxin oxidoreductase: Adeh_0218.
4. Enzyme N6-(dihydrolipoyl)lysine => Enzyme N6-(lipoyl)lysine. Enzyme N6-(dihydrolipoyl)lysine + NAD+ <=> Enzyme N6-(lipoyl)lysine + NADH + H+ (R07618, EC 1.8.1.4). Catalysed by dihydrolipoyl dehydrogenase: Adeh_1822.

Reaction sequence 6 (genes listed for only part of it):
1. Pyruvate => (R)-2-Methylmalate. Reaction R07399. No gene is listed for this step.
2. (R)-2-Methylmalate => 2-Methylmaleate. (R)-2-Methylmalate <=> 2-Methylmaleate + H2O (R03896, EC 4.2.1.35). Catalysed by 3-isopropylmalate/(R)-2-methylmalate dehydratase large subunit: Adeh_1980; 3-isopropylmalate/(R)-2-methylmalate dehydratase small subunit: Adeh_1979.
3. 2-Methylmaleate => D-erythro-3-Methylmalate. 2-Methylmaleate + H2O <=> D-erythro-3-Methylmalate (R03898, EC 4.2.1.35). Catalysed by 3-isopropylmalate/(R)-2-methylmalate dehydratase large subunit: Adeh_1980; 3-isopropylmalate/(R)-2-methylmalate dehydratase small subunit: Adeh_1979.
4. D-erythro-3-Methylmalate => 2-Oxobutanoate. 2-Oxobutanoate + CO2 + NADH + H+ <=> D-erythro-3-Methylmalate + NAD+ (R00994, EC 1.1.1.85). Catalysed by 3-isopropylmalate dehydrogenase: Adeh_2070.

Further reactions:
* 2-Oxoglutarate + Acetyl-CoA => (R)-2-Hydroxybutane-1,2,4-tricarboxylate. Acetyl-CoA + H2O + 2-Oxoglutarate <=> (R)-2-Hydroxybutane-1,2,4-tricarboxylate + CoA (R00271, EC 2.3.3.14). Catalysed by homocitrate synthase: Adeh_1436.
* LysW-gamma-L-alpha-aminoadipyl 6-phosphate => LysW-gamma-L-alpha-aminoadipate 6-semialdehyde. LysW-gamma-L-alpha-aminoadipyl 6-phosphate + NADPH + H+ <=> LysW-gamma-L-alpha-aminoadipate 6-semialdehyde + NADP+ + Orthophosphate (R09777, EC 1.2.1.103). Catalysed by [amino group carrier protein]-6-phospho-L-2-aminoadipate/5-phospho-L-glutamate reductase: Adeh_0171.
* LysW-L-glutamyl 5-phosphate => LysW-L-glutamate 5-semialdehyde. LysW-L-glutamyl 5-phosphate + NADPH + H+ <=> LysW-L-glutamate 5-semialdehyde + NADP+ + Orthophosphate (R10931, EC 1.2.1.106). Catalysed by [amino group carrier protein]-6-phospho-L-2-aminoadipate/5-phospho-L-glutamate reductase: Adeh_0171.
* L-Aspartate => 4-Phospho-L-aspartate. ATP + L-Aspartate <=> ADP + 4-Phospho-L-aspartate (R00480, EC 2.7.2.4). Catalysed by aspartate kinase: Adeh_1815, Adeh_3589.
* 4-Phospho-L-aspartate => L-Aspartate 4-semialdehyde. L-Aspartate 4-semialdehyde + Orthophosphate + NADP+ <=> 4-Phospho-L-aspartate + NADPH + H+ (R02291, EC 1.2.1.11). Catalysed by aspartate-semialdehyde dehydrogenase: Adeh_0382, Adeh_3578.
* Links 2-Oxoglutarate + L-Phenylalanine and L-Glutamate + Phenylpyruvate. L-Phenylalanine + 2-Oxoglutarate <=> Phenylpyruvate + L-Glutamate (R00694, EC 2.6.1.1). Catalysed by aspartate aminotransferase: Adeh_1731; aspartate aminotransferase: Adeh_0533, Adeh_2315.
* Links 2-Oxoglutarate + L-Tyrosine and L-Glutamate + 3-(4-Hydroxyphenyl)pyruvate. L-Tyrosine + 2-Oxoglutarate <=> 3-(4-Hydroxyphenyl)pyruvate + L-Glutamate (R00734, EC 2.6.1.1). Catalysed by aspartate aminotransferase: Adeh_1731; aspartate aminotransferase: Adeh_0533, Adeh_2315.
* 2-Oxoglutarate => Succinyl-CoA. 2 Reduced ferredoxin + Succinyl-CoA + CO2 + 2 H+ <=> 2 Oxidized ferredoxin + 2-Oxoglutarate + CoA (R01197, EC 1.2.7.11, 1.2.7.3). Catalysed by 2-oxoglutarate/2-oxoacid ferredoxin oxidoreductase subunit alpha: Adeh_1959, Adeh_1962, Adeh_3013; 2-oxoglutarate/2-oxoacid ferredoxin oxidoreductase subunit beta: Adeh_1958, Adeh_1961, Adeh_3012; 2-oxoglutarate ferredoxin oxidoreductase subunit delta: Adeh_1960; 2-oxoglutarate ferredoxin oxidoreductase subunit gamma: Adeh_1957.
* 2-Oxoglutarate => Succinyl-CoA. 2-Oxoglutarate + CoA + NAD+ <=> Succinyl-CoA + CO2 + NADH + H+ (R08549, EC 1.2.1.105). Catalysed by 2-oxoglutarate dehydrogenase E1 component: Adeh_0781; dihydrolipoyl dehydrogenase: Adeh_1822; 2-oxoglutarate dehydrogenase E2 component (dihydrolipoamide succinyltransferase): Adeh_0782.
* 2-Oxoadipate => Glutaryl-CoA. 2-Oxoadipate + CoA + NAD+ <=> Glutaryl-CoA + CO2 + NADH + H+ (R01933, EC 1.2.1.-). Catalysed by dihydrolipoyl dehydrogenase: Adeh_1822; 2-oxoglutarate dehydrogenase E2 component (dihydrolipoamide succinyltransferase): Adeh_0782.
* 3-Methyl-2-oxobutanoic acid => 2-Methylpropanoyl-CoA. 3-Methyl-2-oxobutanoic acid + CoA + NAD+ <=> 2-Methylpropanoyl-CoA + CO2 + NADH + H+ (R01210, EC 1.2.1.25). Catalysed by dihydrolipoyl dehydrogenase: Adeh_1822.
* 2-Oxobutanoate <=> (S)-2-Aminobutanoate. (S)-2-Aminobutanoate + 2-Oxoglutarate <=> 2-Oxobutanoate + L-Glutamate (R10991, EC 2.6.1.42). Catalysed by branched-chain amino acid aminotransferase: Adeh_1052, Adeh_2654, Adeh_3428.
* (S)-3-Methyl-2-oxopentanoic acid => (S)-2-Methylbutanoyl-CoA. (S)-3-Methyl-2-oxopentanoic acid + CoA + NAD+ <=> (S)-2-Methylbutanoyl-CoA + CO2 + NADH + H+ (R03171, EC 1.2.1.25). Catalysed by dihydrolipoyl dehydrogenase: Adeh_1822.
* Oxaloacetate <=> L-Aspartate. L-Aspartate + 2-Oxoglutarate <=> Oxaloacetate + L-Glutamate (R00355, EC 2.6.1.1). Catalysed by aspartate aminotransferase: Adeh_1731; aspartate aminotransferase: Adeh_0533, Adeh_2315.
* alpha-Isopropylmalate => (2R,3S)-3-Isopropylmalate. (2R,3S)-3-Isopropylmalate <=> alpha-Isopropylmalate (R10170, EC 4.2.1.33). Catalysed by 3-isopropylmalate/(R)-2-methylmalate dehydratase large subunit: Adeh_1980; 3-isopropylmalate/(R)-2-methylmalate dehydratase small subunit: Adeh_1979.
* (2R,3S)-3-Isopropylmalate => 4-Methyl-2-oxopentanoate. (2R,3S)-3-Isopropylmalate + NAD+ <=> 4-Methyl-2-oxopentanoate + CO2 + NADH + H+ (R10052, EC 1.1.1.85). Catalysed by 3-isopropylmalate dehydrogenase: Adeh_2070.
* 4-Methyl-2-oxopentanoate <=> L-Leucine. L-Leucine + 2-Oxoglutarate <=> 4-Methyl-2-oxopentanoate + L-Glutamate (R01090, EC 2.6.1.42). Catalysed by branched-chain amino acid aminotransferase: Adeh_1052, Adeh_2654, Adeh_3428.
* 4-Methyl-2-oxopentanoate => 3-Methylbutanoyl-CoA. 4-Methyl-2-oxopentanoate + CoA + NAD+ <=> 3-Methylbutanoyl-CoA + CO2 + NADH + H+ (R01651, EC 1.2.1.25). Catalysed by dihydrolipoyl dehydrogenase: Adeh_1822.
* L-Alanine <=> Pyruvate. L-Alanine + Glyoxylate <=> Pyruvate + Glycine (R00369, EC 2.6.1.44). Catalysed by alanine-glyoxylate transaminase / serine-glyoxylate transaminase / serine-pyruvate transaminase: Adeh_2994.
* 2-(2'-Methylthio)ethylmalic acid <=> 3-(2'-Methylthio)ethylmalic acid (R08620, EC 4.2.1.170). Catalysed by 3-isopropylmalate/(R)-2-methylmalate dehydratase large subunit: Adeh_1980.
* Links 2-Oxo-5-methylthiopentanoic acid and Homomethionine. 2-Oxo-5-methylthiopentanoic acid + L-Amino acid <=> Homomethionine + 2-Oxo acid (R08622, EC 2.6.1.-). Catalysed by branched-chain amino acid aminotransferase: Adeh_1052, Adeh_2654, Adeh_3428.
* 2-(3'-Methylthio)propylmalic acid <=> 3-(3'-Methylthio)propylmalic acid (R08624, EC 4.2.1.170). Catalysed by 3-isopropylmalate/(R)-2-methylmalate dehydratase large subunit: Adeh_1980.
* Links 2-Oxo-6-methylthiohexanoic acid and Dihomomethionine. 2-Oxo-6-methylthiohexanoic acid + L-Amino acid <=> Dihomomethionine + 2-Oxo acid (R08626, EC 2.6.1.-). Catalysed by branched-chain amino acid aminotransferase: Adeh_1052, Adeh_2654, Adeh_3428.
* 2-(4'-Methylthio)butylmalic acid <=> 3-(4'-Methylthio)butylmalic acid (R08628, EC 4.2.1.170). Catalysed by 3-isopropylmalate/(R)-2-methylmalate dehydratase large subunit: Adeh_1980.
* 2-(5'-Methylthio)pentylmalic acid <=> 3-(5'-Methylthio)pentylmalic acid (R08634, EC 4.2.1.170). Catalysed by 3-isopropylmalate/(R)-2-methylmalate dehydratase large subunit: Adeh_1980.
* 2-(6'-Methylthio)hexylmalic acid <=> 3-(6'-Methylthio)hexylmalic acid (R08641, EC 4.2.1.170). Catalysed by 3-isopropylmalate/(R)-2-methylmalate dehydratase large subunit: Adeh_1980.
* 2-(7'-Methylthio)heptylmalic acid <=> 3-(7'-Methylthio)heptylmalic acid (R08645, EC 4.2.1.170). Catalysed by 3-isopropylmalate/(R)-2-methylmalate dehydratase large subunit: Adeh_1980.

Name of this pathway: 2-Oxocarboxylic acid metabolism - Anaeromyxobacter dehalogenans 2CP-C
KEGG pathway ade01210
Class: Pathway map

2-Oxocarboxylic acids, also called 2-oxo acids and alpha-keto acids, are the most elementary set of metabolites that includes pyruvate (2-oxopropanoate), 2-oxobutanoate, oxaloacetate (2-oxosuccinate) and 2-oxoglutarate. This diagram illustrates the architecture of chain extension and modification reaction modules for 2-oxocarboxylic acids. The chain extension module RM001 is a tricarboxylic pathway where acetyl-CoA derived carbon is used to extend the chain length by one. The chain modification modules RM002 (including RM032) and RM033, together with a reductive amination step (RC00006 or RC00036), generate basic and branched-chain amino acids, respectively. The modification module RM030 is used in the biosynthesis of glucosinolates, a class of plant secondary metabolites, for conversion to oxime followed by addition of thio-glucose moiety. Furthermore, the chain extension from 2-oxoadipate to 2-oxosuberate is followed by coenzyme B biosynthesis in methonogenic archaea.

Modules complete in this genome:
* Valine/isoleucine biosynthesis, pyruvate => valine / 2-oxobutanoate => isoleucine (M00019)
* Ornithine biosynthesis, glutamate => ornithine (M00028)
* Citrate cycle, first carbon oxidation, oxaloacetate => 2-oxoglutarate (M00010)
* Citrate cycle, second carbon oxidation, 2-oxoglutarate => oxaloacetate (M00011)
* Leucine biosynthesis, 2-oxoisovalerate => 2-oxoisocaproate (M00432)
* Pyruvate oxidation, pyruvate => acetyl-CoA (M00307)
